metaCycRxns (SysBioChalmers/RAVEN): all-trans-farnesol biosynthesis
Organism: an organism or community that the file does not name
4 reactions.

1. Isopentenyl-diphosphate delta3-delta2-isomerase, EC 5.3.3.2
   Isopentenyldiphosphate ⇌ DMAPP

2. Dimethylallyl-diphosphate:isopentenyl-diphosphate, EC 2.5.1.1
   DMAPP + Isopentenyldiphosphate → Geranyldiphosphate + PPi

3. Geranyl-diphosphate:isopentenyl-diphosphate geranyltrans-transferase, EC 2.5.1.10
   Isopentenyldiphosphate + Geranyldiphosphate → Farnesyldiphosphate + PPi

4. trans,trans-Farnesyl-diphosphate diphosphohydrolase, EC 3.1.7.6
   Farnesyldiphosphate + H2O → 2-trans,6-trans-Farnesol + PPi